Metabolic pathways - Advenella mimigardefordensis (part 1 of 8)
KEGG pathway amim01100
Organism: Advenella mimigardefordensis (Prokaryotes > Bacteria > Betaproteobacteria > Advenella)
Derived from the reference map by orthology, which does not show that the pathway is active here.
Class: Pathway map

Fatty acid biosynthesis, elongation (module M00083, complete in this genome):
1. Acetyl-[acyl-carrier protein] + Malonyl-[acyl-carrier protein] <=> Acetoacetyl-[acp]. Acetyl-[acyl-carrier protein] + Malonyl-[acyl-carrier protein] <=> Acetoacetyl-[acp] + CO2 + Acyl-carrier protein (R04355, EC 2.3.1.179, 2.3.1.41). Catalysed by 3-oxoacyl-[acyl-carrier-protein] synthase I: MIM_c40470; 3-oxoacyl-[acyl-carrier-protein] synthase II: fabF1 (MIM_c23890), fabF2 (MIM_c33350), fabF3 (MIM_c40500).
2. Acetoacetyl-[acp] <=> (3R)-3-Hydroxybutanoyl-[acyl-carrier protein]. (3R)-3-Hydroxybutanoyl-[acyl-carrier protein] + NADP+ <=> Acetoacetyl-[acp] + NADPH + H+ (R04533, EC 1.1.1.100). Catalysed by 3-oxoacyl-[acyl-carrier protein] reductase: MIM_c00490, MIM_c02080, MIM_c09930, MIM_c13870, MIM_c17470, fabG1 (MIM_c23910), MIM_c26530, MIM_c33030, MIM_c33420, MIM_c35330, fabG2 (MIM_c40490).
3. (3R)-3-Hydroxybutanoyl-[acyl-carrier protein] <=> But-2-enoyl-[acyl-carrier protein]. (3R)-3-Hydroxybutanoyl-[acyl-carrier protein] <=> But-2-enoyl-[acyl-carrier protein] + H2O (R04428, EC 4.2.1.59). Catalysed by 3-hydroxyacyl-[acyl-carrier-protein] dehydratase: fabZ (MIM_c19440).
4. But-2-enoyl-[acyl-carrier protein] <=> Butyryl-[acp]. Butyryl-[acp] + NAD+ <=> But-2-enoyl-[acyl-carrier protein] + NADH + H+ (R04429, EC 1.3.1.9). Catalysed by enoyl-[acyl-carrier protein] reductase I: fabI (MIM_c28670); enoyl-[acyl-carrier protein] reductase II: MIM_c08540. Alternatively: Butyryl-[acp] + NADP+ <=> But-2-enoyl-[acyl-carrier protein] + NADPH + H+ (R04430, EC 1.3.1.10). Catalysed by enoyl-[acyl-carrier protein] reductase I: fabI.
5. Butyryl-[acp] + Malonyl-[acyl-carrier protein] <=> 3-Oxohexanoyl-[acp]. Butyryl-[acp] + Malonyl-[acyl-carrier protein] <=> 3-Oxohexanoyl-[acp] + CO2 + Acyl-carrier protein (R04952, EC 2.3.1.179, 2.3.1.41). Catalysed by 3-oxoacyl-[acyl-carrier-protein] synthase I: MIM_c40470; 3-oxoacyl-[acyl-carrier-protein] synthase II: fabF1, fabF2, fabF3.
6. 3-Oxohexanoyl-[acp] <=> (3R)-3-Hydroxyhexanoyl-[acyl-carrier protein]. (3R)-3-Hydroxyhexanoyl-[acyl-carrier protein] + NADP+ <=> 3-Oxohexanoyl-[acp] + NADPH + H+ (R04953, EC 1.1.1.100). Catalysed by 3-oxoacyl-[acyl-carrier protein] reductase: MIM_c00490, MIM_c02080, MIM_c09930, MIM_c13870, MIM_c17470, fabG1, MIM_c26530, MIM_c33030, MIM_c33420, MIM_c35330, fabG2.
7. (3R)-3-Hydroxyhexanoyl-[acyl-carrier protein] <=> trans-Hex-2-enoyl-[acp]. (3R)-3-Hydroxyhexanoyl-[acyl-carrier protein] <=> trans-Hex-2-enoyl-[acp] + H2O (R04954, EC 4.2.1.59). Catalysed by 3-hydroxyacyl-[acyl-carrier-protein] dehydratase: fabZ.
8. trans-Hex-2-enoyl-[acp] <=> Hexanoyl-[acp]. Hexanoyl-[acp] + NAD+ <=> trans-Hex-2-enoyl-[acp] + NADH + H+ (R04955, EC 1.3.1.9). Catalysed by enoyl-[acyl-carrier protein] reductase I: fabI; enoyl-[acyl-carrier protein] reductase II: MIM_c08540. Alternatively: Hexanoyl-[acp] + NADP+ <=> trans-Hex-2-enoyl-[acp] + NADPH + H+ (R04956, EC 1.3.1.10). Catalysed by enoyl-[acyl-carrier protein] reductase I: fabI.
9. Hexanoyl-[acp] + Malonyl-[acyl-carrier protein] <=> 3-Oxooctanoyl-[acp]. Hexanoyl-[acp] + Malonyl-[acyl-carrier protein] <=> 3-Oxooctanoyl-[acp] + CO2 + Acyl-carrier protein (R04957, EC 2.3.1.179, 2.3.1.41). Catalysed by 3-oxoacyl-[acyl-carrier-protein] synthase I: MIM_c40470; 3-oxoacyl-[acyl-carrier-protein] synthase II: fabF1, fabF2, fabF3.
10. 3-Oxooctanoyl-[acp] <=> (3R)-3-Hydroxyoctanoyl-[acyl-carrier protein]. (3R)-3-Hydroxyoctanoyl-[acyl-carrier protein] + NADP+ <=> 3-Oxooctanoyl-[acp] + NADPH + H+ (R04536, EC 1.1.1.100). Catalysed by 3-oxoacyl-[acyl-carrier protein] reductase: MIM_c00490, MIM_c02080, MIM_c09930, MIM_c13870, MIM_c17470, fabG1, MIM_c26530, MIM_c33030, MIM_c33420, MIM_c35330, fabG2.
11. (3R)-3-Hydroxyoctanoyl-[acyl-carrier protein] <=> trans-Oct-2-enoyl-[acp]. (3R)-3-Hydroxyoctanoyl-[acyl-carrier protein] <=> trans-Oct-2-enoyl-[acp] + H2O (R04537, EC 4.2.1.59). Catalysed by 3-hydroxyacyl-[acyl-carrier-protein] dehydratase: fabZ.
12. trans-Oct-2-enoyl-[acp] <=> Octanoyl-[acp]. Octanoyl-[acp] + NAD+ <=> trans-Oct-2-enoyl-[acp] + NADH + H+ (R04958, EC 1.3.1.9). Catalysed by enoyl-[acyl-carrier protein] reductase I: fabI; enoyl-[acyl-carrier protein] reductase II: MIM_c08540. Alternatively: Octanoyl-[acp] + NADP+ <=> trans-Oct-2-enoyl-[acp] + NADPH + H+ (R04959, EC 1.3.1.10). Catalysed by enoyl-[acyl-carrier protein] reductase I: fabI.
13. Octanoyl-[acp] + Malonyl-[acyl-carrier protein] <=> 3-Oxodecanoyl-[acp]. Octanoyl-[acp] + Malonyl-[acyl-carrier protein] <=> 3-Oxodecanoyl-[acp] + CO2 + Acyl-carrier protein (R04960, EC 2.3.1.179, 2.3.1.41). Catalysed by 3-oxoacyl-[acyl-carrier-protein] synthase I: MIM_c40470; 3-oxoacyl-[acyl-carrier-protein] synthase II: fabF1, fabF2, fabF3.
14. 3-Oxodecanoyl-[acp] <=> (3R)-3-Hydroxydecanoyl-[acyl-carrier protein]. (3R)-3-Hydroxydecanoyl-[acyl-carrier protein] + NADP+ <=> 3-Oxodecanoyl-[acp] + NADPH (R04534, EC 1.1.1.100). Catalysed by 3-oxoacyl-[acyl-carrier protein] reductase: MIM_c00490, MIM_c02080, MIM_c09930, MIM_c13870, MIM_c17470, fabG1, MIM_c26530, MIM_c33030, MIM_c33420, MIM_c35330, fabG2.
15. (3R)-3-Hydroxydecanoyl-[acyl-carrier protein] <=> trans-Dec-2-enoyl-[acp]. (3R)-3-Hydroxydecanoyl-[acyl-carrier protein] <=> trans-Dec-2-enoyl-[acp] + H2O (R04535, EC 4.2.1.59). Catalysed by 3-hydroxyacyl-[acyl-carrier-protein] dehydratase: fabZ.
16. trans-Dec-2-enoyl-[acp] <=> Decanoyl-[acp]. Decanoyl-[acp] + NAD+ <=> trans-Dec-2-enoyl-[acp] + NADH + H+ (R04961, EC 1.3.1.9). Catalysed by enoyl-[acyl-carrier protein] reductase I: fabI; enoyl-[acyl-carrier protein] reductase II: MIM_c08540. Alternatively: Decanoyl-[acp] + NADP+ <=> trans-Dec-2-enoyl-[acp] + NADPH + H+ (R04962, EC 1.3.1.10). Catalysed by enoyl-[acyl-carrier protein] reductase I: fabI.
17. Decanoyl-[acp] + Malonyl-[acyl-carrier protein] <=> 3-Oxododecanoyl-[acp]. Decanoyl-[acp] + Malonyl-[acyl-carrier protein] <=> 3-Oxododecanoyl-[acp] + CO2 + Acyl-carrier protein (R04963, EC 2.3.1.179, 2.3.1.41). Catalysed by 3-oxoacyl-[acyl-carrier-protein] synthase I: MIM_c40470; 3-oxoacyl-[acyl-carrier-protein] synthase II: fabF1, fabF2, fabF3.
18. 3-Oxododecanoyl-[acp] <=> (3R)-3-Hydroxydodecanoyl-[acyl-carrier protein]. (3R)-3-Hydroxydodecanoyl-[acyl-carrier protein] + NADP+ <=> 3-Oxododecanoyl-[acp] + NADPH + H+ (R04964, EC 1.1.1.100). Catalysed by 3-oxoacyl-[acyl-carrier protein] reductase: MIM_c00490, MIM_c02080, MIM_c09930, MIM_c13870, MIM_c17470, fabG1, MIM_c26530, MIM_c33030, MIM_c33420, MIM_c35330, fabG2.
19. (3R)-3-Hydroxydodecanoyl-[acyl-carrier protein] <=> trans-Dodec-2-enoyl-[acp]. (3R)-3-Hydroxydodecanoyl-[acyl-carrier protein] <=> trans-Dodec-2-enoyl-[acp] + H2O (R04965, EC 4.2.1.59). Catalysed by 3-hydroxyacyl-[acyl-carrier-protein] dehydratase: fabZ.
20. trans-Dodec-2-enoyl-[acp] <=> Dodecanoyl-[acyl-carrier protein]. Dodecanoyl-[acyl-carrier protein] + NAD+ <=> trans-Dodec-2-enoyl-[acp] + NADH + H+ (R04724, EC 1.3.1.9). Catalysed by enoyl-[acyl-carrier protein] reductase I: fabI; enoyl-[acyl-carrier protein] reductase II: MIM_c08540. Alternatively: Dodecanoyl-[acyl-carrier protein] + NADP+ <=> trans-Dodec-2-enoyl-[acp] + NADPH + H+ (R04725, EC 1.3.1.10). Catalysed by enoyl-[acyl-carrier protein] reductase I: fabI.
21. Dodecanoyl-[acyl-carrier protein] + Malonyl-[acyl-carrier protein] <=> 3-Oxotetradecanoyl-[acp]. Dodecanoyl-[acyl-carrier protein] + Malonyl-[acyl-carrier protein] <=> 3-Oxotetradecanoyl-[acp] + CO2 + Acyl-carrier protein (R04726, EC 2.3.1.179, 2.3.1.41). Catalysed by 3-oxoacyl-[acyl-carrier-protein] synthase I: MIM_c40470; 3-oxoacyl-[acyl-carrier-protein] synthase II: fabF1, fabF2, fabF3.
22. 3-Oxotetradecanoyl-[acp] <=> (3R)-3-Hydroxytetradecanoyl-[acyl-carrier protein]. (3R)-3-Hydroxytetradecanoyl-[acyl-carrier protein] + NADP+ <=> 3-Oxotetradecanoyl-[acp] + NADPH + H+ (R04566, EC 1.1.1.100). Catalysed by 3-oxoacyl-[acyl-carrier protein] reductase: MIM_c00490, MIM_c02080, MIM_c09930, MIM_c13870, MIM_c17470, fabG1, MIM_c26530, MIM_c33030, MIM_c33420, MIM_c35330, fabG2.
23. (3R)-3-Hydroxytetradecanoyl-[acyl-carrier protein] <=> trans-Tetradec-2-enoyl-[acp]. (3R)-3-Hydroxytetradecanoyl-[acyl-carrier protein] <=> trans-Tetradec-2-enoyl-[acp] + H2O (R04568, EC 4.2.1.59). Catalysed by 3-hydroxyacyl-[acyl-carrier-protein] dehydratase: fabZ.
24. trans-Tetradec-2-enoyl-[acp] <=> Tetradecanoyl-[acp]. Tetradecanoyl-[acp] + NAD+ <=> trans-Tetradec-2-enoyl-[acp] + NADH + H+ (R04966, EC 1.3.1.9). Catalysed by enoyl-[acyl-carrier protein] reductase I: fabI; enoyl-[acyl-carrier protein] reductase II: MIM_c08540. Alternatively: Tetradecanoyl-[acp] + NADP+ <=> trans-Tetradec-2-enoyl-[acp] + NADPH + H+ (R04967, EC 1.3.1.10). Catalysed by enoyl-[acyl-carrier protein] reductase I: fabI.
25. Tetradecanoyl-[acp] + Malonyl-[acyl-carrier protein] <=> 3-Oxohexadecanoyl-[acp]. Tetradecanoyl-[acp] + Malonyl-[acyl-carrier protein] <=> 3-Oxohexadecanoyl-[acp] + CO2 + Acyl-carrier protein (R04968, EC 2.3.1.179, 2.3.1.41). Catalysed by 3-oxoacyl-[acyl-carrier-protein] synthase I: MIM_c40470; 3-oxoacyl-[acyl-carrier-protein] synthase II: fabF1, fabF2, fabF3.
26. 3-Oxohexadecanoyl-[acp] <=> (3R)-3-Hydroxypalmitoyl-[acyl-carrier protein]. (3R)-3-Hydroxypalmitoyl-[acyl-carrier protein] + NADP+ <=> 3-Oxohexadecanoyl-[acp] + NADPH + H+ (R04543, EC 1.1.1.100). Catalysed by 3-oxoacyl-[acyl-carrier protein] reductase: MIM_c00490, MIM_c02080, MIM_c09930, MIM_c13870, MIM_c17470, fabG1, MIM_c26530, MIM_c33030, MIM_c33420, MIM_c35330, fabG2.
27. (3R)-3-Hydroxypalmitoyl-[acyl-carrier protein] <=> trans-Hexadec-2-enoyl-[acp]. (3R)-3-Hydroxypalmitoyl-[acyl-carrier protein] <=> trans-Hexadec-2-enoyl-[acp] + H2O (R04544, EC 4.2.1.59). Catalysed by 3-hydroxyacyl-[acyl-carrier-protein] dehydratase: fabZ.
28. trans-Hexadec-2-enoyl-[acp] <=> Hexadecanoyl-[acp]. Hexadecanoyl-[acp] + NAD+ <=> trans-Hexadec-2-enoyl-[acp] + NADH + H+ (R04969, EC 1.3.1.9). Catalysed by enoyl-[acyl-carrier protein] reductase I: fabI; enoyl-[acyl-carrier protein] reductase II: MIM_c08540. Alternatively: Hexadecanoyl-[acp] + NADP+ <=> trans-Hexadec-2-enoyl-[acp] + NADPH + H+ (R04970, EC 1.3.1.10). Catalysed by enoyl-[acyl-carrier protein] reductase I: fabI.

beta-Oxidation (module M00087, complete in this genome):
1. Palmitoyl-CoA <=> trans-Hexadec-2-enoyl-CoA. Palmitoyl-CoA + FAD <=> trans-Hexadec-2-enoyl-CoA + FADH2 (R01279, EC 1.3.8.7, 1.3.99.-). Catalysed by acyl-CoA dehydrogenase: MIM_c02720, MIM_c20180, MIM_c32160, MIM_c40160; acyl-CoA dehydrogenase: fadE (MIM_c23650).
2. trans-Hexadec-2-enoyl-CoA <=> (S)-3-Hydroxyhexadecanoyl-CoA. (S)-3-Hydroxyhexadecanoyl-CoA <=> trans-Hexadec-2-enoyl-CoA + H2O (R04738, EC 4.2.1.17). Catalysed by 3-hydroxyacyl-CoA dehydrogenase / enoyl-CoA hydratase / 3-hydroxybutyryl-CoA epimerase: fadJ (MIM_c23670).
3. (S)-3-Hydroxyhexadecanoyl-CoA <=> 3-Oxopalmitoyl-CoA. (S)-3-Hydroxyhexadecanoyl-CoA + NAD+ <=> 3-Oxopalmitoyl-CoA + NADH + H+ (R04737, EC 1.1.1.35). Catalysed by 3-hydroxyacyl-CoA dehydrogenase / enoyl-CoA hydratase / 3-hydroxybutyryl-CoA epimerase: fadJ; 3-hydroxyacyl-CoA dehydrogenase: MIM_c12050, MIM_c25010.
4. 3-Oxopalmitoyl-CoA <=> Tetradecanoyl-CoA + Acetyl-CoA. Tetradecanoyl-CoA + Acetyl-CoA <=> CoA + 3-Oxopalmitoyl-CoA (R03991, EC 2.3.1.16). Catalysed by acetyl-CoA acyltransferase: fadA (MIM_c12060).
5. Tetradecanoyl-CoA <=> trans-Tetradec-2-enoyl-CoA. Tetradecanoyl-CoA + FAD <=> trans-Tetradec-2-enoyl-CoA + FADH2 (R03990, EC 1.3.8.7, 1.3.99.-). Catalysed by acyl-CoA dehydrogenase: MIM_c02720, MIM_c20180, MIM_c32160, MIM_c40160; acyl-CoA dehydrogenase: fadE.
6. trans-Tetradec-2-enoyl-CoA <=> (S)-3-Hydroxytetradecanoyl-CoA. (S)-3-Hydroxytetradecanoyl-CoA <=> trans-Tetradec-2-enoyl-CoA + H2O (R04740, EC 4.2.1.17). Catalysed by 3-hydroxyacyl-CoA dehydrogenase / enoyl-CoA hydratase / 3-hydroxybutyryl-CoA epimerase: fadJ.
7. (S)-3-Hydroxytetradecanoyl-CoA <=> 3-Oxotetradecanoyl-CoA. (S)-3-Hydroxytetradecanoyl-CoA + NAD+ <=> 3-Oxotetradecanoyl-CoA + NADH (R04739, EC 1.1.1.35). Catalysed by 3-hydroxyacyl-CoA dehydrogenase / enoyl-CoA hydratase / 3-hydroxybutyryl-CoA epimerase: fadJ; 3-hydroxyacyl-CoA dehydrogenase: MIM_c12050, MIM_c25010.
8. 3-Oxotetradecanoyl-CoA <=> Lauroyl-CoA + Acetyl-CoA. Lauroyl-CoA + Acetyl-CoA <=> CoA + 3-Oxotetradecanoyl-CoA (R03858, EC 2.3.1.16). Catalysed by acetyl-CoA acyltransferase: fadA.
9. Lauroyl-CoA <=> 2-trans-Dodecenoyl-CoA. Lauroyl-CoA + FAD <=> 2-trans-Dodecenoyl-CoA + FADH2 (R03857, EC 1.3.8.7, 1.3.99.-). Catalysed by acyl-CoA dehydrogenase: MIM_c02720, MIM_c20180, MIM_c32160, MIM_c40160; acyl-CoA dehydrogenase: fadE.
10. 2-trans-Dodecenoyl-CoA <=> (S)-3-Hydroxydodecanoyl-CoA. (S)-3-Hydroxydodecanoyl-CoA <=> 2-trans-Dodecenoyl-CoA + H2O (R04170, EC 4.2.1.17). Catalysed by 3-hydroxyacyl-CoA dehydrogenase / enoyl-CoA hydratase / 3-hydroxybutyryl-CoA epimerase: fadJ.
11. (S)-3-Hydroxydodecanoyl-CoA <=> 3-Oxododecanoyl-CoA. (S)-3-Hydroxydodecanoyl-CoA + NAD+ <=> 3-Oxododecanoyl-CoA + NADH + H+ (R04741, EC 1.1.1.35). Catalysed by 3-hydroxyacyl-CoA dehydrogenase / enoyl-CoA hydratase / 3-hydroxybutyryl-CoA epimerase: fadJ; 3-hydroxyacyl-CoA dehydrogenase: MIM_c12050, MIM_c25010.
12. 3-Oxododecanoyl-CoA <=> Decanoyl-CoA + Acetyl-CoA. Decanoyl-CoA + Acetyl-CoA <=> CoA + 3-Oxododecanoyl-CoA (R04742, EC 2.3.1.16). Catalysed by acetyl-CoA acyltransferase: fadA.
13. Decanoyl-CoA <=> trans-Dec-2-enoyl-CoA. Decanoyl-CoA + FAD <=> trans-Dec-2-enoyl-CoA + FADH2 (R04754, EC 1.3.8.7, 1.3.99.-). Catalysed by acyl-CoA dehydrogenase: MIM_c02720, MIM_c20180, MIM_c32160, MIM_c40160; acyl-CoA dehydrogenase: fadE.
14. trans-Dec-2-enoyl-CoA <=> (S)-Hydroxydecanoyl-CoA. (S)-Hydroxydecanoyl-CoA <=> trans-Dec-2-enoyl-CoA + H2O (R04744, EC 4.2.1.17). Catalysed by 3-hydroxyacyl-CoA dehydrogenase / enoyl-CoA hydratase / 3-hydroxybutyryl-CoA epimerase: fadJ.
15. (S)-Hydroxydecanoyl-CoA <=> 3-Oxodecanoyl-CoA. (S)-Hydroxydecanoyl-CoA + NAD+ <=> 3-Oxodecanoyl-CoA + NADH + H+ (R04743, EC 1.1.1.35). Catalysed by 3-hydroxyacyl-CoA dehydrogenase: MIM_c12050, MIM_c25010.
16. 3-Oxodecanoyl-CoA <=> Octanoyl-CoA + Acetyl-CoA. Octanoyl-CoA + Acetyl-CoA <=> CoA + 3-Oxodecanoyl-CoA (R03778, EC 2.3.1.16). Catalysed by acetyl-CoA acyltransferase: fadA.
17. Octanoyl-CoA <=> trans-Oct-2-enoyl-CoA. Octanoyl-CoA + FAD <=> trans-Oct-2-enoyl-CoA + FADH2 (R03777, EC 1.3.8.7, 1.3.99.-). Catalysed by acyl-CoA dehydrogenase: MIM_c02720, MIM_c20180, MIM_c32160, MIM_c40160; acyl-CoA dehydrogenase: fadE.
18. trans-Oct-2-enoyl-CoA <=> (S)-3-Hydroxyoctanoyl-CoA. (S)-3-Hydroxyoctanoyl-CoA <=> trans-Oct-2-enoyl-CoA + H2O (R04746, EC 4.2.1.17). Catalysed by 3-hydroxyacyl-CoA dehydrogenase / enoyl-CoA hydratase / 3-hydroxybutyryl-CoA epimerase: fadJ.
19. (S)-3-Hydroxyoctanoyl-CoA <=> 3-Oxooctanoyl-CoA. (S)-3-Hydroxyoctanoyl-CoA + NAD+ <=> 3-Oxooctanoyl-CoA + NADH + H+ (R04745, EC 1.1.1.35). Catalysed by 3-hydroxyacyl-CoA dehydrogenase / enoyl-CoA hydratase / 3-hydroxybutyryl-CoA epimerase: fadJ; 3-hydroxyacyl-CoA dehydrogenase: MIM_c12050, MIM_c25010.
20. 3-Oxooctanoyl-CoA <=> Hexanoyl-CoA + Acetyl-CoA. Hexanoyl-CoA + Acetyl-CoA <=> CoA + 3-Oxooctanoyl-CoA (R04747, EC 2.3.1.16). Catalysed by acetyl-CoA acyltransferase: fadA.
21. Hexanoyl-CoA <=> trans-Hex-2-enoyl-CoA. Hexanoyl-CoA + FAD <=> trans-Hex-2-enoyl-CoA + FADH2 (R04751, EC 1.3.8.7, 1.3.99.-). Catalysed by acyl-CoA dehydrogenase: MIM_c02720, MIM_c20180, MIM_c32160, MIM_c40160; acyl-CoA dehydrogenase: fadE.
22. trans-Hex-2-enoyl-CoA <=> (S)-Hydroxyhexanoyl-CoA. (S)-Hydroxyhexanoyl-CoA <=> trans-Hex-2-enoyl-CoA + H2O (R04749, EC 4.2.1.17). Catalysed by 3-hydroxyacyl-CoA dehydrogenase / enoyl-CoA hydratase / 3-hydroxybutyryl-CoA epimerase: fadJ.
23. (S)-Hydroxyhexanoyl-CoA <=> 3-Oxohexanoyl-CoA. (S)-Hydroxyhexanoyl-CoA + NAD+ <=> 3-Oxohexanoyl-CoA + NADH + H+ (R04748, EC 1.1.1.35). Catalysed by 3-hydroxyacyl-CoA dehydrogenase / enoyl-CoA hydratase / 3-hydroxybutyryl-CoA epimerase: fadJ; 3-hydroxyacyl-CoA dehydrogenase: MIM_c12050, MIM_c25010.
24. 3-Oxohexanoyl-CoA <=> Butanoyl-CoA + Acetyl-CoA. Acetyl-CoA + Butanoyl-CoA <=> CoA + 3-Oxohexanoyl-CoA (R01177, EC 2.3.1.16, 2.3.1.9). Catalysed by acetyl-CoA C-acetyltransferase: MIM_c01030, MIM_c03290, fadA, phaA (MIM_c21300), MIM_c22400, fadI (MIM_c23660), MIM_c25000.
25. Butanoyl-CoA <=> Crotonoyl-CoA. Butanoyl-CoA + FAD <=> FADH2 + Crotonoyl-CoA (R01175, EC 1.3.8.7, 1.3.99.-). Catalysed by acyl-CoA dehydrogenase: MIM_c02720, MIM_c20180, MIM_c32160, MIM_c40160; acyl-CoA dehydrogenase: fadE.
26. Crotonoyl-CoA <=> (S)-3-Hydroxybutanoyl-CoA. (S)-3-Hydroxybutanoyl-CoA <=> Crotonoyl-CoA + H2O (R03026, EC 4.2.1.150, 4.2.1.17). Catalysed by short-chain-enoyl-CoA hydratase: MIM_c08580, MIM_c20690; 3-hydroxyacyl-CoA dehydrogenase / enoyl-CoA hydratase / 3-hydroxybutyryl-CoA epimerase: fadJ.
27. (S)-3-Hydroxybutanoyl-CoA <=> Acetoacetyl-CoA. (S)-3-Hydroxybutanoyl-CoA + NAD+ <=> Acetoacetyl-CoA + NADH + H+ (R01975, EC 1.1.1.35). Catalysed by 3-hydroxyacyl-CoA dehydrogenase / enoyl-CoA hydratase / 3-hydroxybutyryl-CoA epimerase: fadJ; 3-hydroxyacyl-CoA dehydrogenase: MIM_c12050, MIM_c25010.
28. Acetoacetyl-CoA <=> Acetyl-CoA. 2 Acetyl-CoA <=> CoA + Acetoacetyl-CoA (R00238, EC 2.3.1.16, 2.3.1.9). Catalysed by acetyl-CoA C-acetyltransferase: MIM_c01030, MIM_c03290, fadA, phaA, MIM_c22400, fadI, MIM_c25000.

Reductive pentose phosphate cycle (Calvin cycle) (module M00165, complete in this genome):
1. CO2 + D-Ribulose 1,5-bisphosphate <=> 3-Phospho-D-glycerate. D-Ribulose 1,5-bisphosphate + CO2 + H2O <=> 2 3-Phospho-D-glycerate (R00024, EC 4.1.1.39). Catalysed by ribulose-bisphosphate carboxylase large chain: cbbL (MIM_c14380); ribulose-bisphosphate carboxylase small chain: cbxS (MIM_c14370).
2. 3-Phospho-D-glycerate <=> 3-Phospho-D-glyceroyl phosphate. ATP + 3-Phospho-D-glycerate <=> ADP + 3-Phospho-D-glyceroyl phosphate (R01512, EC 2.7.2.3). Catalysed by phosphoglycerate kinase: pgk (MIM_c27780).
3. 3-Phospho-D-glyceroyl phosphate <=> D-Glyceraldehyde 3-phosphate. D-Glyceraldehyde 3-phosphate + Orthophosphate + NAD+ <=> 3-Phospho-D-glyceroyl phosphate + NADH + H+ (R01061, EC 1.2.1.12). Catalysed by glyceraldehyde 3-phosphate dehydrogenase (phosphorylating): MIM_c27790.
4. D-Glyceraldehyde 3-phosphate <=> Glycerone phosphate (R01015, EC 5.3.1.1). Catalysed by triosephosphate isomerase (TIM): tpiA (MIM_c24660).
5. D-Glyceraldehyde 3-phosphate + Glycerone phosphate <=> D-Fructose 1,6-bisphosphate. D-Fructose 1,6-bisphosphate <=> Glycerone phosphate + D-Glyceraldehyde 3-phosphate (R01068, EC 4.1.2.13). Catalysed by fructose-bisphosphate aldolase, class II: cbbA (MIM_c14320), fbA (MIM_c27730).
6. D-Fructose 1,6-bisphosphate <=> D-Fructose 6-phosphate. D-Fructose 1,6-bisphosphate + H2O <=> D-Fructose 6-phosphate + Orthophosphate (R00762, EC 3.1.3.11). Catalysed by fructose-1,6-bisphosphatase I / sedoheptulose-1,7-bisphosphatase: fbp1 (MIM_c14350); fructose-1,6-bisphosphatase I: fbp2 (MIM_c23250).
7. D-Fructose 6-phosphate + D-Glyceraldehyde 3-phosphate <=> D-Erythrose 4-phosphate + D-Xylulose 5-phosphate (R01067, EC 2.2.1.1). Catalysed by transketolase: cbbT (MIM_c14330), tktA (MIM_c27800).
8. D-Erythrose 4-phosphate + Glycerone phosphate <=> Sedoheptulose 1,7-bisphosphate. Sedoheptulose 1,7-bisphosphate <=> Glycerone phosphate + D-Erythrose 4-phosphate (R01829, EC 4.1.2.13). Catalysed by fructose-bisphosphate aldolase, class II: cbbA, fbA.
9. From the product of step 7: D-Erythrose 4-phosphate + D-Fructose 6-phosphate <=> Sedoheptulose 7-phosphate + D-Glyceraldehyde 3-phosphate. Sedoheptulose 7-phosphate + D-Glyceraldehyde 3-phosphate <=> D-Erythrose 4-phosphate + D-Fructose 6-phosphate (R08575, EC 2.2.1.2). Catalysed by transaldolase: tal (MIM_c26110).
10. From the product of step 8: Sedoheptulose 1,7-bisphosphate <=> Sedoheptulose 7-phosphate. Sedoheptulose 1,7-bisphosphate + H2O <=> Sedoheptulose 7-phosphate + Orthophosphate (R01845, EC 3.1.3.11, 3.1.3.37). Catalysed by fructose-1,6-bisphosphatase I / sedoheptulose-1,7-bisphosphatase: fbp1.
11. Sedoheptulose 7-phosphate + D-Glyceraldehyde 3-phosphate <=> D-Ribose 5-phosphate + D-Xylulose 5-phosphate (R01641, EC 2.2.1.1). Catalysed by transketolase: cbbT, tktA.
12. D-Ribose 5-phosphate <=> D-Ribulose 5-phosphate (R01056, EC 5.3.1.6). Catalysed by ribose 5-phosphate isomerase A: rpiA (MIM_c15130).
13. From the product of step 11: D-Xylulose 5-phosphate <=> D-Ribulose 5-phosphate. D-Ribulose 5-phosphate <=> D-Xylulose 5-phosphate (R01529, EC 5.1.3.1). Catalysed by ribulose-phosphate 3-epimerase: MIM_c05390.
14. D-Ribulose 5-phosphate <=> D-Ribulose 1,5-bisphosphate. ATP + D-Ribulose 5-phosphate <=> ADP + D-Ribulose 1,5-bisphosphate (R01523, EC 2.7.1.19). Catalysed by phosphoribulokinase: cbbP (MIM_c14340).

De novo purine biosynthesis, PRPP + glutamine => IMP (module M00048, complete in this genome):
1. 5-Phospho-alpha-D-ribose 1-diphosphate + L-Glutamine <=> 5-Phosphoribosylamine. 5-Phosphoribosylamine + Diphosphate + L-Glutamate <=> L-Glutamine + 5-Phospho-alpha-D-ribose 1-diphosphate + H2O (R01072, EC 2.4.2.14). Catalysed by amidophosphoribosyltransferase: purF (MIM_c19260).
2. 5-Phosphoribosylamine <=> 5'-Phosphoribosylglycinamide. ATP + 5-Phosphoribosylamine + Glycine <=> ADP + Orthophosphate + 5'-Phosphoribosylglycinamide (R04144, EC 6.3.4.13). Catalysed by phosphoribosylamine---glycine ligase: purD (MIM_c23320).
3. 5'-Phosphoribosylglycinamide <=> 5'-Phosphoribosyl-N-formylglycinamide. 10-Formyltetrahydrofolate + 5'-Phosphoribosylglycinamide <=> Tetrahydrofolate + 5'-Phosphoribosyl-N-formylglycinamide (R04325, EC 2.1.2.2). Catalysed by phosphoribosylglycinamide formyltransferase 1: purN (MIM_c16010). Alternatively: Formate + ATP + 5'-Phosphoribosylglycinamide <=> ADP + Orthophosphate + 5'-Phosphoribosyl-N-formylglycinamide (R06974, EC 6.3.1.21). Catalysed by phosphoribosylglycinamide formyltransferase 2: purT (MIM_c05600).
4. 5'-Phosphoribosyl-N-formylglycinamide <=> 2-(Formamido)-N1-(5'-phosphoribosyl)acetamidine. ATP + 5'-Phosphoribosyl-N-formylglycinamide + L-Glutamine + H2O <=> ADP + Orthophosphate + 2-(Formamido)-N1-(5'-phosphoribosyl)acetamidine + L-Glutamate (R04463, EC 6.3.5.3). Catalysed by phosphoribosylformylglycinamidine synthase: purL (MIM_c21650).
5. 2-(Formamido)-N1-(5'-phosphoribosyl)acetamidine <=> Aminoimidazole ribotide. ATP + 2-(Formamido)-N1-(5'-phosphoribosyl)acetamidine <=> ADP + Orthophosphate + Aminoimidazole ribotide (R04208, EC 6.3.3.1). Catalysed by phosphoribosylformylglycinamidine cyclo-ligase: purM (MIM_c26320).
6. Aminoimidazole ribotide <=> 5-Carboxyamino-1-(5-phospho-D-ribosyl)imidazole. ATP + Aminoimidazole ribotide + HCO3- <=> ADP + Orthophosphate + 5-Carboxyamino-1-(5-phospho-D-ribosyl)imidazole (R07404, EC 6.3.4.18). Catalysed by 5-(carboxyamino)imidazole ribonucleotide synthase: purK (MIM_c27690).
7. 5-Carboxyamino-1-(5-phospho-D-ribosyl)imidazole <=> 1-(5-Phospho-D-ribosyl)-5-amino-4-imidazolecarboxylate (R07405, EC 5.4.99.18). Catalysed by 5-(carboxyamino)imidazole ribonucleotide mutase: purE (MIM_c27700).
8. 1-(5-Phospho-D-ribosyl)-5-amino-4-imidazolecarboxylate <=> 1-(5'-Phosphoribosyl)-5-amino-4-(N-succinocarboxamide)-imidazole. ATP + 1-(5-Phospho-D-ribosyl)-5-amino-4-imidazolecarboxylate + L-Aspartate <=> ADP + Orthophosphate + 1-(5'-Phosphoribosyl)-5-amino-4-(N-succinocarboxamide)-imidazole (R04591, EC 6.3.2.6). Catalysed by phosphoribosylaminoimidazole-succinocarboxamide synthase: purC (MIM_c27710).
9. 1-(5'-Phosphoribosyl)-5-amino-4-(N-succinocarboxamide)-imidazole <=> 1-(5'-Phosphoribosyl)-5-amino-4-imidazolecarboxamide. 1-(5'-Phosphoribosyl)-5-amino-4-(N-succinocarboxamide)-imidazole <=> Fumarate + 1-(5'-Phosphoribosyl)-5-amino-4-imidazolecarboxamide (R04559, EC 4.3.2.2). Catalysed by adenylosuccinate lyase: purB (MIM_c23160).
10. 1-(5'-Phosphoribosyl)-5-amino-4-imidazolecarboxamide <=> 1-(5'-Phosphoribosyl)-5-formamido-4-imidazolecarboxamide. 10-Formyltetrahydrofolate + 1-(5'-Phosphoribosyl)-5-amino-4-imidazolecarboxamide <=> Tetrahydrofolate + 1-(5'-Phosphoribosyl)-5-formamido-4-imidazolecarboxamide (R04560, EC 2.1.2.3). Catalysed by phosphoribosylaminoimidazolecarboxamide formyltransferase / IMP cyclohydrolase: purH (MIM_c10210).
11. 1-(5'-Phosphoribosyl)-5-formamido-4-imidazolecarboxamide <=> IMP. IMP + H2O <=> 1-(5'-Phosphoribosyl)-5-formamido-4-imidazolecarboxamide (R01127, EC 3.5.4.10). Catalysed by phosphoribosylaminoimidazolecarboxamide formyltransferase / IMP cyclohydrolase: purH.

Citrate cycle (TCA cycle, Krebs cycle) (module M00009, complete in this genome):
1. Acetyl-CoA + Oxaloacetate <=> Citrate. Citrate + CoA <=> Acetyl-CoA + H2O + Oxaloacetate (R00351, EC 2.3.3.1, 2.3.3.5). Catalysed by citrate synthase: gltA (MIM_c13280); 2-methylcitrate synthase: prpC1 (MIM_c13200), prpC2 (MIM_c31350).
2. Citrate <=> Isocitrate. Citrate <=> cis-Aconitate + H2O (R01325, EC 4.2.1.3). Catalysed by aconitate hydratase: acnA1 (MIM_c10030), acnA2 (MIM_c13120); aconitate hydratase 2 / 2-methylisocitrate dehydratase: acnB (MIM_c13150). Then: Isocitrate <=> cis-Aconitate + H2O (R01900, EC 4.2.1.3). Catalysed by aconitate hydratase: acnA1, acnA2; aconitate hydratase 2 / 2-methylisocitrate dehydratase: acnB. Alternatively: Citrate <=> Isocitrate (R01324, EC 4.2.1.3). Catalysed by aconitate hydratase: acnA1, acnA2; aconitate hydratase 2 / 2-methylisocitrate dehydratase: acnB.
3. Isocitrate <=> 2-Oxoglutarate. Isocitrate + NADP+ <=> Oxalosuccinate + NADPH + H+ (R01899, EC 1.1.1.42). Catalysed by isocitrate dehydrogenase: icd (MIM_c11690). Then: Oxalosuccinate <=> 2-Oxoglutarate + CO2 (R00268, EC 1.1.1.42). Catalysed by isocitrate dehydrogenase: icd. Alternatively: Isocitrate + NADP+ <=> 2-Oxoglutarate + CO2 + NADPH + H+ (R00267, EC 1.1.1.42). Catalysed by isocitrate dehydrogenase: icd.
4. 2-Oxoglutarate + Enzyme N6-(lipoyl)lysine => [Dihydrolipoyllysine-residue succinyltransferase] S-succinyldihydrolipoyllysine. 2-Oxoglutarate + Thiamin diphosphate <=> 3-Carboxy-1-hydroxypropyl-ThPP + CO2 (R00621, EC 1.2.4.2). Catalysed by 2-oxoglutarate dehydrogenase E1 component: odhA (MIM_c13330). Then: 3-Carboxy-1-hydroxypropyl-ThPP + Enzyme N6-(lipoyl)lysine <=> [Dihydrolipoyllysine-residue succinyltransferase] S-succinyldihydrolipoyllysine + Thiamin diphosphate (R03316, EC 1.2.4.2). Catalysed by 2-oxoglutarate dehydrogenase E1 component: odhA. Alternatively: 2-Oxoglutarate + Enzyme N6-(lipoyl)lysine <=> [Dihydrolipoyllysine-residue succinyltransferase] S-succinyldihydrolipoyllysine + CO2 (R01700, EC 1.2.4.2). Catalysed by 2-oxoglutarate dehydrogenase E1 component: odhA.
5. [Dihydrolipoyllysine-residue succinyltransferase] S-succinyldihydrolipoyllysine => Succinyl-CoA + Enzyme N6-(dihydrolipoyl)lysine. Succinyl-CoA + Enzyme N6-(dihydrolipoyl)lysine <=> CoA + [Dihydrolipoyllysine-residue succinyltransferase] S-succinyldihydrolipoyllysine (R02570, EC 2.3.1.61). Catalysed by 2-oxoglutarate dehydrogenase E2 component (dihydrolipoamide succinyltransferase): sucB (MIM_c13340).
6. Enzyme N6-(dihydrolipoyl)lysine <=> Enzyme N6-(lipoyl)lysine. Enzyme N6-(dihydrolipoyl)lysine + NAD+ <=> Enzyme N6-(lipoyl)lysine + NADH + H+ (R07618, EC 1.8.1.4). Catalysed by dihydrolipoyl dehydrogenase: MIM_c03800, odhL (MIM_c13350), lpdA (MIM_c19220).
7. Succinyl-CoA <=> Succinate. ATP + Succinate + CoA <=> ADP + Orthophosphate + Succinyl-CoA (R00405, EC 6.2.1.5). Catalysed by succinyl-CoA synthetase alpha subunit: sucD (MIM_c18290); succinyl-CoA synthetase beta subunit: sucC (MIM_c18280).
8. Succinate <=> Fumarate. Quinone + Succinate <=> Hydroquinone + Fumarate (R02164, EC 1.3.5.1). Catalysed by succinate dehydrogenase flavoprotein subunit: sdhA (MIM_c13250); succinate dehydrogenase iron-sulfur subunit: sdhB (MIM_c13260); succinate dehydrogenase cytochrome b subunit: MIM_c13230; succinate dehydrogenase membrane anchor subunit: MIM_c13240.
9. Fumarate <=> (S)-Malate. (S)-Malate <=> Fumarate + H2O (R01082, EC 4.2.1.2). Catalysed by fumarate hydratase, class I: MIM_c26580; fumarate hydratase, class II: fumC (MIM_c40210).
10. (S)-Malate <=> Oxaloacetate. (S)-Malate + NAD+ <=> Oxaloacetate + NADH + H+ (R00342, EC 1.1.1.37). Catalysed by malate dehydrogenase: mdh2 (MIM_c13210).

Lysine biosynthesis, succinyl-DAP pathway, aspartate => lysine (module M00016, complete in this genome):
1. L-Aspartate <=> 4-Phospho-L-aspartate. ATP + L-Aspartate <=> ADP + 4-Phospho-L-aspartate (R00480, EC 2.7.2.4). Catalysed by aspartate kinase: lysC (MIM_c13010).
2. 4-Phospho-L-aspartate <=> L-Aspartate 4-semialdehyde. L-Aspartate 4-semialdehyde + Orthophosphate + NADP+ <=> 4-Phospho-L-aspartate + NADPH + H+ (R02291, EC 1.2.1.11). Catalysed by aspartate-semialdehyde dehydrogenase: asd (MIM_c16730).
3. L-Aspartate 4-semialdehyde <=> (2S,4S)-4-Hydroxy-2,3,4,5-tetrahydrodipicolinate. L-Aspartate 4-semialdehyde + Pyruvate <=> (2S,4S)-4-Hydroxy-2,3,4,5-tetrahydrodipicolinate + H2O (R10147, EC 4.3.3.7). Catalysed by 4-hydroxy-tetrahydrodipicolinate synthase: dapA1 (MIM_c07850), dapA2 (MIM_c12280), dapA3 (MIM_c17440).
4. (2S,4S)-4-Hydroxy-2,3,4,5-tetrahydrodipicolinate <=> 2,3,4,5-Tetrahydrodipicolinate. 2,3,4,5-Tetrahydrodipicolinate + NAD+ + H2O <=> (2S,4S)-4-Hydroxy-2,3,4,5-tetrahydrodipicolinate + NADH + H+ (R04198, EC 1.17.1.8). Catalysed by 4-hydroxy-tetrahydrodipicolinate reductase: dapB (MIM_c11470). Alternatively: 2,3,4,5-Tetrahydrodipicolinate + NADP+ + H2O <=> (2S,4S)-4-Hydroxy-2,3,4,5-tetrahydrodipicolinate + NADPH + H+ (R04199, EC 1.17.1.8). Catalysed by 4-hydroxy-tetrahydrodipicolinate reductase: dapB.
5. 2,3,4,5-Tetrahydrodipicolinate <=> N-Succinyl-2-L-amino-6-oxoheptanedioate. Succinyl-CoA + 2,3,4,5-Tetrahydrodipicolinate + H2O <=> CoA + N-Succinyl-2-L-amino-6-oxoheptanedioate (R04365, EC 2.3.1.117). Catalysed by 2,3,4,5-tetrahydropyridine-2,6-dicarboxylate N-succinyltransferase: dapD (MIM_c16870).
